E. coli iJR904 (bioasp/meneco-pp): Glycolysis / Gluconeogenesis
Organism: an organism or community that the file does not name
13 reactions.
The model file names no subsystems; reactions are grouped by the subsystem or pathway that their identifiers have in BiGG, VMH, KEGG or MetaCyc, so a group may be only a fragment of its pathway.

1. Enolase (ENO), EC 4.2.1.11
   D-Glycerate 2-phosphate ⇌ Phosphoenolpyruvate + H2O  (cytosol)

2. Glucose-1-phosphatase (G1PP), EC 3.1.3.10
   D-Glucose 1-phosphate + H2O → Phosphate + glc-D  (cytosol)

3. Hexokinase (D-glucose:ATP) (HEX1), EC 2.7.1.1, 2.7.1.2
   ATP C10H12N5O13P3 + glc-D → ADP C10H12N5O10P2 + H+ + D-Glucose 6-phosphate  (cytosol)

4. Glucose-6-phosphate isomerase (PGI), EC 5.3.1.9
   D-Glucose 6-phosphate ⇌ D-Fructose 6-phosphate  (cytosol)

5. Fructose 6-phosphate aldolase (F6PA), EC 4.1.2
   D-Fructose 6-phosphate ⇌ Glyceraldehyde 3-phosphate + Dihydroxyacetone  (cytosol)

6. Glyceraldehyde-3-phosphate dehydrogenase (GAPD), EC 1.2.1.12, 1.2.1.59
   Glyceraldehyde 3-phosphate + NAD+ + Phosphate ⇌ H+ + 3-Phospho-D-glyceroyl phosphate + NADH  (cytosol)

7. Phosphoglycerate kinase (PGK), EC 2.7.2.3
   3-Phospho-D-glycerate + ATP C10H12N5O13P3 ⇌ ADP C10H12N5O10P2 + 3-Phospho-D-glyceroyl phosphate  (cytosol)

8. Triose-phosphate isomerase (TPI), EC 5.3.1.1
   Dihydroxyacetone phosphate ⇌ Glyceraldehyde 3-phosphate  (cytosol)

9. Phosphofructokinase (PFK), EC 2.7.1.11
   ATP C10H12N5O13P3 + D-Fructose 6-phosphate → ADP C10H12N5O10P2 + H+ + D-Fructose 1,6-bisphosphate  (cytosol)

10. Fructose-bisphosphatase (FBP), EC 3.1.3.11
   D-Fructose 1,6-bisphosphate + H2O → Phosphate + D-Fructose 6-phosphate  (cytosol)

11. Glucose-1-phosphate adenylyltransferase (GLGC), EC 2.7.7.27
   ATP C10H12N5O13P3 + D-Glucose 1-phosphate + H+ → ADPglucose C16H23N5O15P2 + Diphosphate  (cytosol)

12. Glycogen synthase (ADPGlc) (GLCS1), EC 2.4.1.21
   ADPglucose C16H23N5O15P2 → Glycogen C6H10O5 + ADP C10H12N5O10P2 + H+  (cytosol)

13. Pyruvate dehydrogenase (PDH), EC 1.2.1, 1.2.1.51, 1.2.4.1
   CoA + NAD+ + Pyruvate → CO2 + Acetyl-CoA + NADH  (cytosol)